AGORA2 Escherichia coli KTE54: Plant polysaccharide degradation
Organism: Escherichia coli KTE54
6 reactions and 5 genes.

reaction | equation | compartment | EC | gene rule | PMID
ABGAFT: UDP-apiose:apigenin 7-O-beta-D-glucoside 2-O-beta-D-apiofuranosyltransferase | Apigenin 7-O-beta-D-glucoside + UDP-apiose ⇌ Apigenin 7-O-[beta-D-apiosyl-(1->2)-beta-D-glucoside] + H+ + UDP | cytosol | - | A1SG_RS13590 | -
ARABPT: ATP:L-arabinose 1-phosphotransferase | L-arabinose + ATP ⇌ ADP + beta-L-Arabinose 1-phosphate | cytosol | - | A1SG_RS18035 or WP_000144068.1 | -
GALS3: a-galactosidase (melibiose) | H2O + Melibiose → D-Galactose + D-glucose | cytosol | 3.2.1.22 | A1SG_RS16955 | -
STYSGH: a-galactosidase (stachyose) | H2O + Stachyose ⇌ D-Galactose + Raffinose | cytosol | 3.2.1.22 | A1SG_RS16955 | -
RAFGH: Raffinose galactohydrolase | H2O + Raffinose → D-Galactose + Sucrose | cytosol | 3.2.1.22 | A1SG_RS16955 | -
VCNH: Vicianin hydrolase | Benzaldehyde cyanohydrin + Vicianose ⇌ H2O + (R)-Vicianin | cytosol | - | A1SG_RS19105 | -